Cardiolipin Biosynthesis CL(20:4(5Z,8Z,11Z,14Z)/20:4(5Z,8Z,11Z,14Z)/18:1(9Z)/16:1(9Z)) (SMP0336242)

Organism: Mus musculus
Category: Metabolite Pathway / Metabolic

Description:
Cardiolipin (CL) is an important component of the inner mitochondrial membrane where it constitutes about 20% of the total lipid composition. It is essential for the optimal function of numerous enzymes that are involved in mitochondrial energy metabolism (Wikipedia). Cardiolipin biosynthesis occurs mainly in the mitochondria, but there also exists an alternative synthesis route for CDP-diacylglycerol that takes place in the endoplasmic reticulum. This second route may supplement this pathway. All membrane-localized enzymes are coloured dark green in the image. First, dihydroxyacetone phosphate (or glycerone phosphate) from glycolysis is used by the cytosolic enzyme glycerol-3-phosphate dehydrogenase [NAD(+)] to synthesize sn-glycerol 3-phosphate. Second, the mitochondrial outer membrane enzyme glycerol-3-phosphate acyltransferase esterifies an acyl-group to the sn-1 position of sn-glycerol 3-phosphate to form 1-acyl-sn-glycerol 3-phosphate (lysophosphatidic acid or LPA). Third, the enzyme 1-acyl-sn-glycerol-3-phosphate acyltransferase converts LPA into phosphatidic acid (PA or 1,2-diacyl-sn-glycerol 3-phosphate) by esterifying an acyl-group to the sn-2 position of the glycerol backbone. PA is then transferred to the inner mitochondrial membrane to continue cardiolipin synthesis. Fourth, magnesium-dependent phosphatidate cytidylyltransferase catalyzes the conversion of PA into CDP-diacylglycerol. Fifth, CDP-diacylglycerol--glycerol-3-phosphate 3-phosphatidyltransferase synthesizes phosphatidylglycerophosphate (PGP). Sixth, phosphatidylglycerophosphatase and protein-tyrosine phosphatase dephosphorylates PGP to form phosphatidylglycerol (PG). Last, cardiolipin synthase catalyzes the synthesis of cardiolipin by transferring a phosphatidyl group from a second CDP-diacylglycerol to PG. It requires a divalent metal cation cofactor.

References:
PMID 3027100, PMID 3755721, PMID 3015943, PMID 1721057, PMID 16682971, PMID 16141072